585528.11 (emmamglass/Gardnerella_Pangenome): Nitrogen metabolism
Organism: Gardnerella vaginalis ATCC 14018 = JCM 11026
3 reactions and 5 genes.
The model file names no subsystems; reactions are grouped by the subsystem or pathway that their identifiers have in BiGG, VMH, KEGG or MetaCyc, so a group may be only a fragment of its pathway.
The model names genes by KEGG entries, such as gvg:HMPREF0421_20758. These are probably homologs, not this organism's own genes.

reaction | equation | compartment | EC | gene rule | PMID
rxn01016_c: ATP:carbamate phosphotransferase | Carbamate + ATP ⇌ ADP + Carbamoylphosphate | cytosol | 2.7.2.2 | haxi:HAALTHF_04080n or gvg:HMPREF0421_20758 or gvg:HMPREF0421_20757 | -
rxn06874_c: reduced ferredoxin:dinitrogen oxidoreductase (ATP-hydrolysing) | N2 + 16 H2O + 16 ATP + 8 Reducedferredoxin ⇌ H2 + 16 ADP + 16 Phosphate + 2 NH3 + 6 H+ + 8 Oxidizedferredoxin | cytosol | 1.18.6.1 | cyp:PCC8801_1785 | -
rxn14028_c: ammonium-hydroxide:NADP+ oxidoreductase | Nitrite + 3 NADH + 4 H+ → NH4OH + H2O + 3 NAD | cytosol | 1.7.1.4 | mah:MEALZ_2286 | -

Genes: haxi:HAALTHF_04080n, gvg:HMPREF0421_20758, gvg:HMPREF0421_20757, cyp:PCC8801_1785, mah:MEALZ_2286